Starch and sucrose metabolism in an organism or community that the file does not name
Subsystem of Brevinemataceae_MAG_02__testmultiplegenomes_RAST_fbamodel_SEED_model (TheMEMOLab/SalmonMicrobialGenomeAtlas_SMGA), a genome-scale metabolic model of an organism or community that the file does not name. It holds 4 reactions and 2 genes.
The model file names no subsystems; reactions are grouped by the subsystem or pathway that their identifiers have in BiGG, VMH, KEGG or MetaCyc, so a group may be only a fragment of its pathway.

1. ATP alpha D glucose 1 phosphate adenylyltransferase, EC 2.7.7.27
   ATP + Glucose-1-phosphate → PPi + ADPglucose  (cytosol_0)
   Genes: Brevinemataceae_MAG_02__testmultiplegenomes.RAST.CDS.607

2. Amylomaltase (maltotriose), EC 2.4.1.25, 2.4.1.8, 3.2.1.20
   Maltose + Amylotriose ⇌ D-Glucose + Maltotetraose  (cytosol_0)
   Genes: Brevinemataceae_MAG_02__testmultiplegenomes.RAST.CDS.1008

3. Amylomaltase (maltotetraose), EC 2.4.1.25, 2.4.1.8, 3.2.1.20
   Maltose + Maltotetraose ⇌ D-Glucose + Maltopentaose  (cytosol_0)
   Genes: Brevinemataceae_MAG_02__testmultiplegenomes.RAST.CDS.1008

4. Amylomaltase (maltopentaose), EC 2.4.1.25, 2.4.1.8, 3.2.1.20
   Maltose + Maltopentaose ⇌ D-Glucose + Maltohexaose  (cytosol_0)
   Genes: Brevinemataceae_MAG_02__testmultiplegenomes.RAST.CDS.1008